One subsystem of Model Exported from COBRA Toolbox (francescodc87/Multi-omics-study-of-Planobispora-rosea), a genome-scale metabolic model of an organism or community that the file does not name: 5 reactions and 6 genes.
The model file names no subsystems; reactions are grouped by the subsystem or pathway that their identifiers have in BiGG, VMH, KEGG or MetaCyc, so a group may be only a fragment of its pathway.

reaction | equation | compartment | EC | gene rule | PMID
fatty-acid-CoA ligase (hexadecanoate) | ATP + Coenzyme A + Hexadecanoate (n-C16:0) -> AMP + Palmitoyl-CoA (n-C16:0CoA) + Diphosphate | cytoplasm | 6.2.1.3 | COBRAProtein276 [EV45_RS22700] or COBRAProtein269 [EV45_RS27355] or COBRAProtein277 [EV45_RS12605] or COBRAProtein269 [EV45_RS27355] or COBRAProtein270 [EV45_RS14790] or COBRAProtein277 [EV45_RS12605] or COBRAProtein279 [EV45_RS16685] or COBRAProtein279 [EV45_RS16685] or COBRAProtein274 [EV45_RS16875] or COBRAProtein277 [EV45_RS12605] or COBRAProtein269 [EV45_RS27355] or COBRAProtein279 [EV45_RS16685] | -
fatty-acid-CoA ligase (hexadecenoate) | ATP + Coenzyme A + Hexadecenoate (n-C16:1) -> AMP + Hexadecenoyl-CoA (n-C16:1CoA) + Diphosphate | cytoplasm | 6.2.1.3 | COBRAProtein276 [EV45_RS22700] or COBRAProtein269 [EV45_RS27355] or COBRAProtein277 [EV45_RS12605] or COBRAProtein269 [EV45_RS27355] or COBRAProtein270 [EV45_RS14790] or COBRAProtein277 [EV45_RS12605] or COBRAProtein279 [EV45_RS16685] or COBRAProtein279 [EV45_RS16685] or COBRAProtein274 [EV45_RS16875] or COBRAProtein277 [EV45_RS12605] or COBRAProtein269 [EV45_RS27355] or COBRAProtein279 [EV45_RS16685] | -
fatty-acid-CoA ligase (octadecanoate) | ATP + Coenzyme A + octadecanoate (n-C18:0) -> AMP + Diphosphate + Stearoyl-CoA (n-C18:0CoA) | cytoplasm | 6.2.1.3 | COBRAProtein276 [EV45_RS22700] or COBRAProtein269 [EV45_RS27355] or COBRAProtein277 [EV45_RS12605] or COBRAProtein269 [EV45_RS27355] or COBRAProtein270 [EV45_RS14790] or COBRAProtein277 [EV45_RS12605] or COBRAProtein279 [EV45_RS16685] or COBRAProtein279 [EV45_RS16685] or COBRAProtein274 [EV45_RS16875] or COBRAProtein277 [EV45_RS12605] or COBRAProtein269 [EV45_RS27355] or COBRAProtein279 [EV45_RS16685] | -
fatty-acid-CoA ligase (octadecenoate) | ATP + Coenzyme A + octadecenoate (n-C18:1) -> AMP + Octadecenoyl-CoA (n-C18:1CoA) + Diphosphate | cytoplasm | 6.2.1.3 | COBRAProtein276 [EV45_RS22700] or COBRAProtein269 [EV45_RS27355] or COBRAProtein277 [EV45_RS12605] or COBRAProtein269 [EV45_RS27355] or COBRAProtein270 [EV45_RS14790] or COBRAProtein277 [EV45_RS12605] or COBRAProtein279 [EV45_RS16685] or COBRAProtein279 [EV45_RS16685] or COBRAProtein274 [EV45_RS16875] or COBRAProtein277 [EV45_RS12605] or COBRAProtein269 [EV45_RS27355] or COBRAProtein279 [EV45_RS16685] | -
fatty-acid-CoA ligase (octanoate) | ATP + Coenzyme A + octanoate (n-C8:0) -> AMP + Octanoyl-CoA (n-C8:0CoA) + Diphosphate | cytoplasm | 6.2.1.3 | COBRAProtein276 [EV45_RS22700] or COBRAProtein269 [EV45_RS27355] or COBRAProtein277 [EV45_RS12605] or COBRAProtein269 [EV45_RS27355] or COBRAProtein270 [EV45_RS14790] or COBRAProtein277 [EV45_RS12605] or COBRAProtein279 [EV45_RS16685] or COBRAProtein279 [EV45_RS16685] or COBRAProtein274 [EV45_RS16875] or COBRAProtein277 [EV45_RS12605] or COBRAProtein269 [EV45_RS27355] or COBRAProtein279 [EV45_RS16685] | -

Genes: COBRAProtein276, COBRAProtein269, COBRAProtein277, COBRAProtein270, COBRAProtein279, COBRAProtein274

Subsystem: Fatty acid activation